Lipopolysaccharide biosynthesis in Providencia stuartii ATCC 25827
Subsystem of AGORA 1.03 Providencia stuartii ATCC 25827, a genome-scale metabolic model of Providencia stuartii ATCC 25827. It holds 26 reactions and 26 genes.

- inner core oligosaccharide lipid A (E coli) + UDPglucose → glucosyl-inner core oligosaccharide lipid A + proton + UDP in the cytosol. glucosyltransferase I (LPS core synthesis), encoded by 471874.6.peg.3203.
- galactosyl-glucosyl-inner core oligosaccharide lipid A + UDPglucose → glucosyl-galactosyl-glucosyl-inner core oligosaccharide lipid A + proton + UDP in the cytosol. glucosyltransferase II (LPS core synthesis), encoded by 471874.6.peg.3205.
- D-Arabinose 5-phosphate + Water + Phosphoenolpyruvate ⇌ 3-Deoxy-D-manno-octulosonate 8-phosphate + hydrogenphosphate in the cytosol. 3-deoxy-D-manno-octulosonic-acid 8-phosphate synthease, reversible, encoded by 471874.6.peg.1585.
- Water + 3-Deoxy-D-manno-octulosonate 8-phosphate → 3-Deoxy-D-manno-2-octulosonate + hydrogenphosphate in the cytosol. 3-deoxy-manno-octulosonate-8-phosphatase (EC 3.1.3.45), encoded by 471874.6.peg.3609.
- CTP + 3-Deoxy-D-manno-2-octulosonate → CMP-3-deoxy-D-manno-octulosonate + Diphosphate in the cytosol. 3-deoxy-manno-octulosonate cytidylyltransferase (EC 2.7.7.38), encoded by 471874.6.peg.986.
- CMP-3-deoxy-D-manno-octulosonate + KDO-lipid IV(A) ⇌ CMP + proton + KDO(2)-lipid IV(A) in the cytosol. 3-deoxy-D-manno-octulosonic acid transferase, encoded by 471874.6.peg.3211.
- Dodecanoyl-ACP (n-C12:0ACP) + KDO(2)-lipid IV(A) → acyl carrier protein + KDO(2)-lipid IV(A) with laurate in the cytosol. Endotoxin Synthesis (lauroyl transferase) (EC 2.3.1.241), encoded by 471874.6.peg.1151 or 471874.6.peg.2626.
- KDO(2)-lipid IV(A) with laurate + Myristoyl-ACP (n-C14:0ACP) → acyl carrier protein + KDO(2)-lipid (A) in the cytosol. Endotoxin Synthesis (myristoyl transferase) (EC 2.3.1.243), encoded by 471874.6.peg.1625.
- ADP-L-glycero-D-manno-heptose + KDO(2)-lipid (A) → ADP + proton + heptosyl-kdo2-lipidA in the cytosol. heptosyltransferase I (LPS core synthesis) (EC 2.4), encoded by 471874.6.peg.3214.
- ADP-L-glycero-D-manno-heptose + heptosyl-kdo2-lipidA → ADP + proton + heptosyl-heptosyl-kdo2-lipidA in the cytosol. heptosyltransferase II (LPS core synthesis) (EC 2), encoded by 471874.6.peg.3215.
- ATP + heptosyl-heptosyl-kdo2-lipidA → ADP + proton + phospho-heptosyl-heptosyl-kdo2-lipidA in the cytosol. LPS heptose kinase I (LPS core synthesis), encoded by 471874.6.peg.3204.
- ADP-L-glycero-D-manno-heptose + phospho-heptosyl-heptosyl-kdo2-lipidA → ADP + proton + heptosyl-phospho-heptosyl-heptosyl-kdo2-lipidA in the cytosol. heptosyltransferase III (LPS core synthesis), encoded by 471874.6.peg.3202.
- ATP + heptosyl-phospho-heptosyl-heptosyl-kdo2-lipidA → ADP + proton + phospho-heptosyl-phospho-heptosyl-heptosyl-kdo2-lipidA in the cytosol. LPS heptose kinase II (LPS core synthesis), encoded by 471874.6.peg.3185.
- CMP-3-deoxy-D-manno-octulosonate + 2,3,23-Tetrakis(beta-hydroxymyristoyl)-D-glucosaminyl-1,6-beta-D-glucosamine 1,4-bisphosphate → CMP + proton + KDO-lipid IV(A) in the cytosol. 3-deoxy-D-manno-octulosonic acid transferase (EC 2.4.99.12), encoded by 471874.6.peg.3211.
- Sedoheptulose 7-phosphate ⇌ D-Glycero-D-manno-heptose 7-phosphate in the cytosol. sedoheptulose 7-phosphate isomerase (reversible), encoded by 471874.6.peg.2901 or 471874.6.peg.3585.
- ATP + D-Glycero-D-manno-heptose 7-phosphate → ADP + D-Glycero-D-manno-heptose 1,7-bisphosphate + proton in the cytosol. D-glycero-D-manno-heptose 7-phosphate kinase, encoded by 471874.6.peg.3520.
- D-Glycero-D-manno-heptose 1,7-bisphosphate + Water → D-Glycero-D-manno-heptose 1-phosphate + hydrogenphosphate in the cytosol. D-glycero-D-manno-heptose 1,7-bisphosphate phosphatase, encoded by 471874.6.peg.410.
- ATP + D-Glycero-D-manno-heptose 1-phosphate + proton → ADP-D-glycero-D-manno-heptose + Diphosphate in the cytosol. D-glycero-D-manno-hepose 1-phosphate adenyltransferase (EC 2.7.7.70), encoded by 471874.6.peg.3520.
- ADP-D-glycero-D-manno-heptose → ADP-L-glycero-D-manno-heptose in the cytosol. ADP-D-glycero-D-manno-heptose epimerase (EC 5.1.3.20), encoded by 471874.6.peg.3216.
- ADP-L-glycero-D-manno-heptose + glucosyl-glucosyl-galactosyl-glucosyl-inner core oligosaccharide lipid A → ADP + core oligosaccharide lipid A + proton in the cytosol. heptosyltransferase IV (LPS core synthesis) (EC 2.4.1.56), encoded by 471874.6.peg.3208.
- dTDP-4-dehydro-6-deoxy-L-mannose(2-) + proton + Nicotinamide adenine dinucleotide phosphate - reduced ⇌ dTDP-L-rhamnose + Nicotinamide adenine dinucleotide phosphate in the cytosol. dTDP-4-dehydrorhamnose reductase, reversible, encoded by 471874.6.peg.3244.
- Water + UDP-3-O-(3-hydroxytetradecanoyl)-N-acetylglucosamine → acetate + UDP-3-O-(3-hydroxytetradecanoyl)-D-glucosamine in the cytosol. UDP-3-O-acetylglucosamine deacetylase (EC 3.5.1.108), encoded by 471874.6.peg.2513.
- (R)-3-Hydroxytetradecanoyl-[acyl-carrier protein] + UDP-3-O-(3-hydroxytetradecanoyl)-D-glucosamine → acyl carrier protein + proton + UDP-2,3-bis(3-hydroxytetradecanoyl)glucosamine in the cytosol. UDP-3-O-(3-hydroxymyristoyl)glucosamine acyltransferase (EC 2.3.1.191), encoded by 471874.6.peg.434.
- 2,3-Bis(3-hydroxytetradecanoyl)-beta-D-glucosaminyl 1-phosphate + UDP-2,3-bis(3-hydroxytetradecanoyl)glucosamine → proton + Lipid A Disaccharide + UDP in the cytosol. Lipid A disaccaride synthase (EC 2.4.1.182), encoded by 471874.6.peg.431.
- ATP + Lipid A Disaccharide → ADP + proton + 2,3,23-Tetrakis(beta-hydroxymyristoyl)-D-glucosaminyl-1,6-beta-D-glucosamine 1,4-bisphosphate in the cytosol. Tetraacyldisaccharide 4kinase (EC 2.7.1.130), encoded by 471874.6.peg.983.
- Water + UDP-2,3-bis(3-hydroxytetradecanoyl)glucosamine → 2 proton + 2,3-Bis(3-hydroxytetradecanoyl)-beta-D-glucosaminyl 1-phosphate + UMP in the cytosol. UDP-sugar hydrolase (EC 3.6.1.54), encoded by 471874.6.peg.2645.

Genes: 471874.6.peg.3216, 471874.6.peg.3211, 471874.6.peg.1151, 471874.6.peg.2626, 471874.6.peg.1625, 471874.6.peg.3203, 471874.6.peg.3205, 471874.6.peg.3520, 471874.6.peg.410, 471874.6.peg.3204, 471874.6.peg.3185, 471874.6.peg.3214, 471874.6.peg.3215, 471874.6.peg.3202, 471874.6.peg.3208, 471874.6.peg.986, 471874.6.peg.3609, 471874.6.peg.1585, 471874.6.peg.431, 471874.6.peg.2901, 471874.6.peg.3585, 471874.6.peg.3244, 471874.6.peg.983, 471874.6.peg.434, 471874.6.peg.2513, 471874.6.peg.2645